Aminosugar metabolism in Mus musculus
Subsystem of ftINIT_iMiceBrain (BaloniLab/iMiceBrain), a genome-scale metabolic model of Mus musculus. It holds 28 reactions and 28 genes.

1. N-Acetylneuraminate 9-phosphate pyruvate-lyase (pyruvate-phosphorylating)
   H2O + Phosphoenolpyruvate + D-Mannose 6-Phosphate -> Orthophosphate + 2-Keto-3-Deoxy-D-Glycero-D-Galactononic Acid 9-Phosphate  (cytoplasm)
   Genes: Nans

2. 2-keto-3deoxy-D-glycero-D-galactononic acid phosphohydrolase
   H2O + 2-Keto-3-Deoxy-D-Glycero-D-Galactononic Acid 9-Phosphate -> Orthophosphate + 2-Keto-3-Deoxy-D-Glycero-D-Galactononic Acid  (cytoplasm)

3. CHTNASE
   2 H2O + Chitin -> 3 N-Acetyl-D-Glucosamine  (cytoplasm)
   Genes: Chia1 or Mansc1 or Chit1

4. N-acetylglucosamine 2-epimerase, EC 5.1.3.8
   N-Acetyl-D-Glucosamine <-> N-Acetyl-D-Mannosamine  (cytoplasm)
   Genes: Renbp

5. N-acetyl-D-mannosamine kinase, EC 2.7.1.60
   ATP + N-Acetyl-D-Mannosamine -> ADP + H+ + N-Acetyl-D-Mannosamine 6-Phosphate  (cytoplasm)
   Genes: Gne or Nagk

6. N-Acetylneuraminate 9-phosphate pyruvate-lyase (pyruvate-phosphorylating), EC 2.5.1.57
   H2O + N-Acetyl-D-Mannosamine 6-Phosphate + Phosphoenolpyruvate -> Orthophosphate + N-Acetylneuraminate 9-Phosphate  (cytoplasm)
   Genes: Nans

7. N-Acetylneuraminate 9-phosphate phosphohydrolase, EC 3.1.3.29
   H2O + N-Acetylneuraminate 9-Phosphate -> Orthophosphate + N-Acetylneuraminate  (cytoplasm)
   Genes: Nanp or Acp5 or Acp6

8. CTP:N-acylneuraminate cytidylyltransferase, EC 2.7.7.43
   N-Acetylneuraminate + Cytidine-5'-Triphosphate -> Diphosphate + Cytidine-5'-Monophosphate-N-Acetyl-Beta-Neuraminate  (cytoplasm)
   Genes: Cmas

9. CMP-N-acetylneuraminate,ferrocytochrome-b5:oxygen oxidoreductase
   Oxygen + 2 H+ + Cytidine-5'-Monophosphate-N-Acetyl-Beta-Neuraminate + 2 Ferrocytochrome b5 -> H2O + CMP-N-glycoloylneuraminate + 2 Ferricytochrome b5  (cytoplasm)
   Genes: Cmas

10. CTP:N-glycoloylneuraminate cytidylyltransferase
   Cytidine-5'-Triphosphate + NeuNGc <-> Diphosphate + CMP-N-glycoloylneuraminate  (cytoplasm)
   Genes: Cmas

11. N-acetylneuraminate,ferrocytochrome-b5:oxygen oxidoreductase
   Oxygen + 2 H+ + N-Acetylneuraminate + 2 Ferrocytochrome b5 -> H2O + 2 Ferricytochrome b5 + NeuNGc  (cytoplasm)
   Genes: Cmas

12. Chitinase, extracellular
   2 H2O + Chitin -> 3 N-Acetyl-D-Glucosamine  (extracellular)
   Genes: Chia1

13. CMP sialic acid synthase, nuclear, EC 2.7.7.43
   N-Acetylneuraminate + Cytidine-5'-Triphosphate -> Cytidine-5'-Monophosphate-N-Acetyl-Beta-Neuraminate + Diphosphate  (nucleus)
   Genes: Cmas

14. Hexokinase (D-glucosamine:ATP), EC 2.7.1.1, 2.7.1.8
   ATP + D-Glucosamine -> ADP + H+ + D-Glucosamine-6-Phosphate  (cytoplasm)
   Genes: Gck or Hk2 or Hk1 or Hkdc1 or Hk3

15. N acetylglucosamine 6 phosphate synthase, EC 2.3.1.4
   Acetyl Coenzyme A + D-Glucosamine-6-Phosphate -> H+ + N-Acetyl-D-Glucosamine 6-Phosphate + CoA  (cytoplasm)
   Genes: Gnpnat1

16. Phosphoacetylglucosamine mutase, EC 5.4.2.3
   N-Acetyl-D-Glucosamine 6-Phosphate <-> N-Acetyl-D-Glucosamine 1-Phosphate  (cytoplasm)
   Genes: Pgm3

17. UDP-N-acetylglucosamine diphosphorylase, EC 2.7.7.23
   H+ + N-Acetyl-D-Glucosamine 1-Phosphate + Uridine-5'-TrIphosphate -> Diphosphate + Uridine-5'-Diphosphate-N-Acetyl-Alpha-D-Glucosamine  (cytoplasm)
   Genes: Uap1 or Uap1l1

18. UDP-N-acetyl-D-glucosamine 2-epimerase (Hydrolysis), EC 3.2.1.183, 5.1.3.14, 5.1.3.7
   H2O + Uridine-5'-Diphosphate-N-Acetyl-Alpha-D-Glucosamine -> H+ + Uridine Diphosphate + N-Acetyl-D-Mannosamine  (cytoplasm)
   Genes: Gne

19. UDP-N-acetylglucosamine 4-epimerase, EC 5.1.3.2, 5.1.3.7
   Uridine-5'-Diphosphate-N-Acetyl-Alpha-D-Glucosamine <-> Uridine-5'-Diphosphate-N-Acetyl-D-Galactosamine  (cytoplasm)
   Genes: Gale

20. N-acetylglucosamine-6-phosphate deacetylase, EC 3.5.1.25
   H2O + N-Acetyl-D-Glucosamine 6-Phosphate -> D-Glucosamine-6-Phosphate + Acetate  (cytoplasm)
   Genes: Amdhd2

21. Glucosamine-6-phosphate deaminase, EC 3.5.99.6
   H2O + D-Glucosamine-6-Phosphate -> Ammonium + D-Fructose 6-Phosphate  (cytoplasm)
   Genes: Gnpda2 or Gnpda1

22. Glutamine-fructose-6-phosphate transaminase, EC 2.6.1.16
   L-Glutamine + D-Fructose 6-Phosphate -> L-Glutamate + D-Glucosamine-6-Phosphate  (cytoplasm)
   Genes: Gfpt1 or Gfpt2

23. UDP-N-acetyl-D-glucosamine 2-epimerase Aminosugars metabolism EC:5.1.3.14, EC 3.2.1.183, 5.1.3.7
   H2O + Uridine-5'-Diphosphate-N-Acetyl-Alpha-D-Glucosamine -> H+ + Uridine Diphosphate + N-Acetyl-D-Mannosamine  (endoplasmic_reticulum)
   Genes: Gne

24. Glycolysis / Glyconeogenesis EC:2.7.1.1
   Iinosine-5'-Triphosphate + D-Glucosamine -> H+ + Inosine-5'-Diphosphate + D-Glucosamine-6-Phosphate  (cytoplasm)
   Genes: Hk1 or Hk2 or Hk3

25. Glycolysis / Glyconeogenesis EC:2.7.1.1
   Deoxyadenosine Triphosphate + D-Glucosamine -> H+ + D-Glucosamine-6-Phosphate + Deoxyadenosine Diphosphate  (cytoplasm)
   Genes: Hk1 or Hk2 or Hk3

26. GDP-L-fucose:NADP+ 4-oxidoreductase (3,5-epimerizing) Fructose and mannose metabolism EC:1.1.1.271
   H+ + NADH + Guanosine-5'-Diphosphate-4-Dehydro-6-Deoxy-Alpha-D-Mannose -> NAD+ + Guanosine-5'-Diphosphate-L-Fucose  (cytoplasm)
   Genes: Gfus

27. EC:3.2.1.14
   H2O + 2 Chitin -> 3 Chitobiose  (extracellular)
   Genes: Chit1 or Chia1

28. UDP-D-Glucuronate Carboxy-Lyase (UDP-D-Xylose-Forming)
   H+ + Uridine-5'-Diphosphate-Glucuronate -> CO2 + Uridine-5'-Diphosphate-Alpha-D-Xylose  (endoplasmic_reticulum)
   Genes: Uxs1

Genes: Gnpnat1, Pgm3, Nans, Nanp, Acp5, Acp6, Chia1, Mansc1, Chit1, Cmas, Gck, Hk2, Hk1, Hkdc1, Hk3, Gne, Gfus, Gfpt1, Gfpt2, Gale, Uap1, Uap1l1, Amdhd2, Nagk, Gnpda2, Gnpda1, Renbp, Uxs1